One subsystem of Faecimonas_gallistercoris_corn_gapFilled_adapted (ParkinsonLab/Chicken_microbiome), a genome-scale metabolic model of an organism or community that the file does not name: 6 reactions and 1 gene.

- H2O + Dodecanoyl-ACP → H+ + ACP + ddca in the cytosol. Dodecanoyl-[acyl-carrier-protein] hydrolase (EC 3.1.2.21), encoded by k141_314_5188_3455.
- H2O + Decanoyl-ACP → H+ + ACP + Decanoate in the cytosol. fatty-acyl-ACP hydrolase (EC 3.1.2.14), no gene assigned.
- H2O + Myristoyl-ACP → H+ + ACP + Myristic acid in the cytosol. fatty-acyl-ACP hydrolase (EC 3.1.2.14), no gene assigned.
- H2O + Octanoyl-ACP → H+ + ACP + octanoate in the cytosol. fatty-acyl-ACP hydrolase (EC 3.1.2.14), no gene assigned.
- H2O + Octadecanoyl-ACP → H+ + ACP + ocdca in the cytosol. fatty-acyl-ACP hydrolase (EC 3.1.2.14), no gene assigned.
- H2O + Stearoyl-[acyl-carrier protein] → H+ + ACP + ocdca in the cytosol. RXN-9548 (EC 3.1.2.14), no gene assigned.

Subsystem: acyl-[acyl-carrier protein] thioesterase pathway